# Cardiolipin Biosynthesis CL(15:0/16:0/19:0/23:0) (SMP0204740)

Organism: Homo sapiens
Category: Metabolite Pathway / Metabolic

## Summary
Cardiolipin (CL) is an important component of the inner mitochondrial membrane where it constitutes about 20% of the total lipid composition. It is essential for the optimal function of numerous enzymes that are involved in mitochondrial energy metabolism (Wikipedia). Cardiolipin biosynthesis occurs mainly in the mitochondria, but there also exists an alternative synthesis route for CDP-diacylglycerol that takes place in the endoplasmic reticulum. This second route may supplement this pathway. All membrane-localized enzymes are coloured dark green in the image. First, dihydroxyacetone phosphate (or glycerone phosphate) from glycolysis is used by the cytosolic enzyme glycerol-3-phosphate dehydrogenase [NAD(+)] to synthesize sn-glycerol 3-phosphate. Second, the mitochondrial outer membrane enzyme glycerol-3-phosphate acyltransferase esterifies an acyl-group to the sn-1 position of sn-glycerol 3-phosphate to form 1-acyl-sn-glycerol 3-phosphate (lysophosphatidic acid or LPA). Third, the enzyme 1-acyl-sn-glycerol-3-phosphate acyltransferase converts LPA into phosphatidic acid (PA or 1,2-diacyl-sn-glycerol 3-phosphate) by esterifying an acyl-group to the sn-2 position of the glycerol backbone. PA is then transferred to the inner mitochondrial membrane to continue cardiolipin synthesis. Fourth, magnesium-dependent phosphatidate cytidylyltransferase catalyzes the conversion of PA into CDP-diacylglycerol. Fifth, CDP-diacylglycerol--glycerol-3-phosphate 3-phosphatidyltransferase synthesizes phosphatidylglycerophosphate (PGP). Sixth, phosphatidylglycerophosphatase and protein-tyrosine phosphatase dephosphorylates PGP to form phosphatidylglycerol (PG). Last, cardiolipin synthase catalyzes the synthesis of cardiolipin by transferring a phosphatidyl group from a second CDP-diacylglycerol to PG. It requires a divalent metal cation cofactor.

## References
PMID 16678169, PMID 21173190, PMID 22409430, PMID 18238778, PMID 16460752, PMID 24549054, PMID 7772607, PMID 14702039, PMID 17974005